Fructose and mannose metabolism in Latilactobacillus curvatus
Subsystem of Latilactobacillus_curvatus_ELA214059__testmultiplegenomes.RAST.fbamodel (TheMEMOLab/SalmonMicrobialGenomeAtlas_SMGA), a genome-scale metabolic model of Latilactobacillus curvatus. It holds 4 reactions and 6 genes.
The model file names no subsystems; reactions are grouped by the subsystem or pathway that their identifiers have in BiGG, VMH, KEGG or MetaCyc, so a group may be only a fragment of its pathway.

- D-fructose-1-phosphate <=> Glycerone-phosphate + D-Glyceraldehyde in the cytosol_0. D-Fructose 1-phosphate D-glyceraldehyde-3-phosphate-lyase (EC 4.1.2.13), encoded by Latilactobacillus_curvatus_ELA214059__testmultiplegenomes.RAST.CDS.855.
- L-Sorbose + Protein N-pros-phosphohistidine <=> L-Sorbose 1P + Protein histidine in the cytosol_0. Protein-N(pai)-phosphohistidine:sugar N(pai)-phosphotransferase (EC 2.7.1.69), encoded by Latilactobacillus_curvatus_ELA214059__testmultiplegenomes.RAST.CDS.1378 or Latilactobacillus_curvatus_ELA214059__testmultiplegenomes.RAST.CDS.1098 or Latilactobacillus_curvatus_ELA214059__testmultiplegenomes.RAST.CDS.1457.
- ATP + D-fructose-1-phosphate => ADP + H+ + D-fructose-1,6-bisphosphate in the cytosol_0. ATP:D-fructose-1-phosphate 6-phosphotransferase (EC 2.7.1.56), encoded by Latilactobacillus_curvatus_ELA214059__testmultiplegenomes.RAST.CDS.1625.
- D-mannose-6-phosphate <=> D-Mannose1-phosphate in the cytosol_0. D-Mannose 6-phosphate 1,6-phosphomutase (EC 5.4.2.8), encoded by Latilactobacillus_curvatus_ELA214059__testmultiplegenomes.RAST.CDS.1564.

Genes: Latilactobacillus_curvatus_ELA214059__testmultiplegenomes.RAST.CDS.855, Latilactobacillus_curvatus_ELA214059__testmultiplegenomes.RAST.CDS.1378, Latilactobacillus_curvatus_ELA214059__testmultiplegenomes.RAST.CDS.1098, Latilactobacillus_curvatus_ELA214059__testmultiplegenomes.RAST.CDS.1457, Latilactobacillus_curvatus_ELA214059__testmultiplegenomes.RAST.CDS.1625, Latilactobacillus_curvatus_ELA214059__testmultiplegenomes.RAST.CDS.1564